Pathway: Alanine, aspartate and glutamate metabolism - Lactobacillus amylovorus GRL1118
KEGG pathway lay00250
Organism: Lactobacillus amylovorus GRL1118 (Prokaryotes > Bacteria > Bacilli > Lactobacillus)
Genes are placed on KEGG's reference pathway by orthology. The organism may not use every step.
Class: Metabolism > Amino acid metabolism

## Reactions
  Succinate semialdehyde => Succinate. Succinate semialdehyde + NAD+ + H2O <=> Succinate + NADH + H+ (R00713, EC 1.2.1.16). Catalysed by succinate-semialdehyde dehydrogenase / glutarate-semialdehyde dehydrogenase: LAB52_08175.
  Succinate semialdehyde => Succinate. Succinate semialdehyde + NADP+ + H2O <=> Succinate + NADPH + H+ (R00714, EC 1.2.1.16, 1.2.1.79). Catalysed by succinate-semialdehyde dehydrogenase / glutarate-semialdehyde dehydrogenase: LAB52_08175.
  L-Glutamate => L-Glutamine. ATP + L-Glutamate + Ammonia <=> ADP + Orthophosphate + L-Glutamine (R00253, EC 6.3.1.2). Catalysed by glutamine synthetase: LAB52_07580.
  L-Glutamine => Ammonia + L-Glutamate. L-Glutamine + H2O <=> L-Glutamate + Ammonia (R00256, EC 3.5.1.2, 6.3.5.5). Catalysed by carbamoyl-phosphate synthase large subunit: carB (LAB52_05855), carB (LAB52_07005); carbamoyl-phosphate synthase small subunit: LAB52_05860, LAB52_07010; phosphoribosylformylglycinamidine synthase subunit PurQ / glutaminase: LAB52_07845.
  L-Glutamine => Carbamoyl phosphate. 2 ATP + L-Glutamine + HCO3- + H2O <=> 2 ADP + Orthophosphate + L-Glutamate + Carbamoyl phosphate (R00575, EC 6.3.5.5). Catalysed by carbamoyl-phosphate synthase large subunit: carB; carbamoyl-phosphate synthase small subunit: LAB52_05860, LAB52_07010.
  L-Glutamine => D-Glucosamine 6-phosphate. L-Glutamine + D-Fructose 6-phosphate <=> L-Glutamate + D-Glucosamine 6-phosphate (R00768, EC 2.6.1.16). Catalysed by glutamine---fructose-6-phosphate transaminase (isomerizing): LAB52_02260.
  L-Glutamine => 5-Phosphoribosylamine. 5-Phosphoribosylamine + Diphosphate + L-Glutamate <=> L-Glutamine + 5-Phospho-alpha-D-ribose 1-diphosphate + H2O (R01072, EC 2.4.2.14). Catalysed by amidophosphoribosyltransferase: LAB52_07835.
  L-Aspartate => L-Asparagine. ATP + L-Aspartate + Ammonia <=> AMP + Diphosphate + L-Asparagine (R00483, EC 6.3.1.1). Catalysed by aspartate--ammonia ligase: LAB52_09335.
  L-Asparagine => L-Aspartate. L-Asparagine + H2O <=> L-Aspartate + Ammonia (R00485, EC 3.5.1.1). Catalysed by L-asparaginase: LAB52_08455.
  L-Aspartate <=> D-Aspartate (R00491, EC 5.1.1.13). Catalysed by aspartate racemase: LAB52_08955.
  L-Aspartate <=> L-Asparagine. ATP + L-Aspartate + L-Glutamine + H2O <=> AMP + Diphosphate + L-Asparagine + L-Glutamate (R00578, EC 6.3.5.4). Catalysed by asparagine synthase (glutamine-hydrolysing): LAB52_00805.
  L-Aspartate => N6-(1,2-Dicarboxyethyl)-AMP. GTP + IMP + L-Aspartate <=> GDP + Orthophosphate + N6-(1,2-Dicarboxyethyl)-AMP (R01135, EC 6.3.4.4). Catalysed by adenylosuccinate synthase: LAB52_09320.
  N6-(1,2-Dicarboxyethyl)-AMP => Fumarate. N6-(1,2-Dicarboxyethyl)-AMP <=> Fumarate + AMP (R01083, EC 4.3.2.2). Catalysed by adenylosuccinate lyase: LAB52_09315.
  L-Aspartate => N-Carbamoyl-L-aspartate. Carbamoyl phosphate + L-Aspartate <=> Orthophosphate + N-Carbamoyl-L-aspartate (R01397, EC 2.1.3.2). Catalysed by aspartate carbamoyltransferase catalytic subunit: pyrB (LAB52_07020).
